A KEGG organism pathway
Organism: Sphingomonas sp. LM7 (Prokaryotes > Bacteria > Alphaproteobacteria > Sphingomonas)
Derived from the reference map by orthology, which does not show that the pathway is active here.

Reactions:
  1D-myo-Inositol 3-phosphate => myo-Inositol. 1D-myo-Inositol 3-phosphate + H2O <=> myo-Inositol + Orthophosphate (R01187, EC 3.1.3.25). Catalysed by myo-inositol-1(or 4)-monophosphatase: BXU08_04405, BXU08_10435.
  Inositol 1-phosphate => myo-Inositol. Inositol 1-phosphate + H2O <=> myo-Inositol + Orthophosphate (R01185, EC 3.1.3.25). Catalysed by myo-inositol-1(or 4)-monophosphatase: BXU08_04405, BXU08_10435.
  myo-Inositol <=> 2,4,6/3,5-Pentahydroxycyclohexanone. myo-Inositol + NAD+ <=> 2,4,6/3,5-Pentahydroxycyclohexanone + NADH + H+ (R01183, EC 1.1.1.18). Catalysed by myo-inositol 2-dehydrogenase / D-chiro-inositol 1-dehydrogenase: BXU08_06835.
  3-Oxopropanoate => Acetyl-CoA. 3-Oxopropanoate + CoA + NAD+ <=> Acetyl-CoA + CO2 + NADH + H+ (R00705, EC 1.2.1.18, 1.2.1.27). Catalysed by malonate-semialdehyde dehydrogenase (acetylating) / methylmalonate-semialdehyde dehydrogenase: BXU08_18525.
  3-Oxopropanoate => Acetyl-CoA. 3-Oxopropanoate + CoA + NADP+ <=> Acetyl-CoA + CO2 + NADPH + H+ (R00706, EC 1.2.1.18). Catalysed by malonate-semialdehyde dehydrogenase (acetylating) / methylmalonate-semialdehyde dehydrogenase: BXU08_18525.
  Glycerone phosphate => D-Glyceraldehyde 3-phosphate. D-Glyceraldehyde 3-phosphate <=> Glycerone phosphate (R01015, EC 5.3.1.1). Catalysed by triosephosphate isomerase (TIM): BXU08_02980.
  1D-myo-Inositol 3-phosphate => CDP-1L-myo-inositol. CTP + 1D-myo-Inositol 3-phosphate <=> Diphosphate + CDP-1L-myo-inositol (R09669, EC 2.7.7.74). Catalysed by 1L-myo-inositol 1-phosphate cytidylyltransferase: BXU08_09805.
  myo-Inositol 4-phosphate => myo-Inositol. myo-Inositol 4-phosphate + H2O <=> myo-Inositol + Orthophosphate (R01186, EC 3.1.3.25). Catalysed by myo-inositol-1(or 4)-monophosphatase: BXU08_04405, BXU08_10435.
  Phytic acid => D-myo-Inositol 1,2,4,5,6-pentakisphosphate. Phytic acid + H2O <=> D-myo-Inositol 1,2,4,5,6-pentakisphosphate + Orthophosphate (R03371, EC 3.1.3.8). Catalysed by 3-phytase: BXU08_15870.
  D-Glucose 6-phosphate <=> 1D-myo-Inositol 3-phosphate (R07324, EC 5.5.1.4). Catalysed by myo-inositol-1-phosphate synthase: BXU08_09800.
  1D-chiro-Inositol <=> 1-Keto-D-chiro-inositol. 1D-chiro-Inositol + NAD+ <=> 1-Keto-D-chiro-inositol + NADH + H+ (R09951, EC 1.1.1.369). Catalysed by myo-inositol 2-dehydrogenase / D-chiro-inositol 1-dehydrogenase: BXU08_06835.

Name of this pathway: Inositol phosphate metabolism - Sphingomonas sp. LM7
KEGG pathway splm00562
Class: Metabolism > Carbohydrate metabolism
